One subsystem of Lactobacillus taiwanensis strain 111k (Tjmoutinho/Lactobacillus), a genome-scale metabolic model of Lactobacillus taiwanensis: 15 reactions and 14 genes.
The model file names no subsystems; reactions are grouped by the subsystem or pathway that their identifiers have in BiGG, VMH, KEGG or MetaCyc, so a group may be only a fragment of its pathway.

- UTP + D-Tagatose 6-phosphate <-> UDP + H+ + D-Tagatose 1,6-biphosphate in the cytosol. UTP:D-Tagatose 6-phosphate 1-phosphotransferase (EC 2.7.1.11), encoded by 508451_._19_._peg_._475 or 508451_._19_._peg_._476.
- CTP + D-Tagatose 6-phosphate <-> H+ + CDP + D-Tagatose 1,6-biphosphate in the cytosol. CTP:D-Tagatose 6-phosphate 1-phosphotransferase (EC 2.7.1.11), encoded by 508451_._19_._peg_._475 or 508451_._19_._peg_._476.
- ATP + D-Tagatose 6-phosphate <-> ADP + H+ + D-Tagatose 1,6-biphosphate in the cytosol. ATP:D-tagatose-6-phosphate 1-phosphotransferase (EC 2.7.1.11, 2.7.1.144, 2.7.1.56), encoded by 508451_._19_._peg_._1756 or 508451_._19_._peg_._1304 or (508451_._19_._peg_._475 or 508451_._19_._peg_._476) or 508451_._19_._peg_._1614.
- ITP + D-Tagatose 6-phosphate <-> H+ + IDP + D-Tagatose 1,6-biphosphate in the cytosol. ITP:D-Tagatose 6-phosphate 1-phosphotransferase (EC 2.7.1.11), encoded by 508451_._19_._peg_._475 or 508451_._19_._peg_._476.
- D-Tagatose 1,6-biphosphate <-> Glycerone-phosphate + Glyceraldehyde3-phosphate in the cytosol. D-tagatose 1,6-bisphosphate D-glyceraldehyde-3-phosphate-lyase (glycerone-phosphate-forming) (EC 4.1.2.40), encoded by 508451_._19_._peg_._689.
- UDP-glucose <-> UDP-galactose in the cytosol. UDPglucose 4-epimerase (EC 5.1.3.2), encoded by 508451_._19_._peg_._1620 or 508451_._19_._peg_._1957.
- UDP-galactose <-> UDP-D-galacto-1,4-furanose in the cytosol. UDP-D-galactopyranose furanomutase (EC 5.4.99.9), encoded by 508451_._19_._peg_._1357.
- UTP + D-Galactose 1-phosphate <-> PPi + UDP-galactose in the cytosol. UTP:alpha-D-galactose-1-phosphate uridylyltransferase (EC 2.7.7.10), encoded by 508451_._19_._peg_._1613 or 508451_._19_._peg_._1796.
- H2O + Stachyose -> Galactose + Melitose in the cytosol. a-galactosidase (stachyose) (EC 3.2.1.22), encoded by 508451_._19_._peg_._1235.
- H2O + Melibiose <-> D-Glucose + Galactose in the cytosol. melibiose galactohydrolase (EC 3.2.1.22), encoded by 508451_._19_._peg_._1235.
- ATP + Galactose <-> ADP + H+ + D-Galactose 1-phosphate in the cytosol. ATP:D-galactose 1-phosphotransferase (EC 2.7.1.6), encoded by 508451_._19_._peg_._1614.
- H2O + Melitose -> Sucrose + Galactose in the cytosol. Raffinose galactohydrolase (EC 3.2.1.22), encoded by 508451_._19_._peg_._1235.
- H2O + Sucrose -> D-Glucose + D-Fructose in the cytosol. sucrose glucohydrolase (EC 3.2.1.10, 3.2.1.20, 3.2.1.48), encoded by 508451_._19_._peg_._311.
- H2O + Lactose-6-phosphate -> beta-D-Glucose + 6-Phospho-D-galactose in the cytosol. Lactose 6-phosphate 6-phosphogalactohydrolase (EC 3.2.1.85), encoded by 508451_._19_._peg_._1414.
- H2O + Manninotriose -> Galactose + Melibiose in the cytosol. rxn03838 (EC 3.2.1.22), encoded by 508451_._19_._peg_._1235.

Genes: 508451_._19_._peg_._475, 508451_._19_._peg_._476, 508451_._19_._peg_._1756, 508451_._19_._peg_._1304, 508451_._19_._peg_._1614, 508451_._19_._peg_._1620, 508451_._19_._peg_._1957, 508451_._19_._peg_._689, 508451_._19_._peg_._311, 508451_._19_._peg_._1357, 508451_._19_._peg_._1235, 508451_._19_._peg_._1613, 508451_._19_._peg_._1796, 508451_._19_._peg_._1414

Subsystem: Galactose metabolism